Folate Metabolism in an organism or community that the file does not name
Subsystem of Automatically generated model for Zebrafish-Brain-wt - Zebrafish-Brain-wt (SimonLammmm/ad-pd-retinoid), a genome-scale metabolic model of an organism or community that the file does not name. It holds 14 reactions.
The model file names no subsystems; reactions are grouped by the subsystem or pathway that their identifiers have in BiGG, VMH, KEGG or MetaCyc, so a group may be only a fragment of its pathway.

1. 5,10-methylenetetrahydrofolate:NAD+ oxidoreductase [mitochondria], EC 1.5.1.15
   NAD+ + 5,10-Methylenetetrahydrofolate ⇌ NADH + 5,10-Methenyltetrahydrofolate  (mitochondrial matrix)

2. 5,10-methylenetetrahydrofolate:NADP+ oxidoreductase [mitochondria], EC 1.5.1.15
   NADP+ + 5,10-Methylenetetrahydrofolate ⇌ NADPH + 5,10-Methenyltetrahydrofolate  (mitochondrial matrix)

3. 5,10-Methenyltetrahydrofolate 5-hydrolase (decyclizing) [mitochondria], EC 3.5.4.9
   H2O + 5,10-Methenyltetrahydrofolate ⇌ H+ + 10-Formyltetrahydrofolate  (mitochondrial matrix)

4. dihydrofolate:NADP+ oxidoreductase [cytosol], EC 1.5.1.3
   NADPH + H+ + Folate → NADP+ + 7,8-Dihydrofolate  (cytoplasm)

5. 5-Formiminotetrahydrofolate:L-glutamate N-formiminotransferase [cytosol], EC 2.1.2.5
   L-Glutamate + 5forthf c ⇌ 5,6,7,8-Tetrahydrofolate + N-Formimidoyl-L-glutamate  (cytoplasm)

6. Formate:tetrahydrofolate ligase (ADP-forming) [cytosol], EC 6.3.4.3
   ATP + Formate + 5,6,7,8-Tetrahydrofolate → ADP + Phosphate + 10-Formyltetrahydrofolate  (cytoplasm)

7. 5,10-Methenyltetrahydrofolate 5-hydrolase (decyclizing) [cytosol], EC 3.5.4.9
   H2O + 5,10-Methenyltetrahydrofolate ⇌ H+ + 10-Formyltetrahydrofolate  (cytoplasm)

8. 5-Formiminotetrahydrofolate ammonia-lyase (cyclizing) [cytosol], EC 4.3.1.4
   H+ + 5forthf c ⇌ Ammonia + 5,10-Methenyltetrahydrofolate  (cytoplasm)

9. 5,10-methylenetetrahydrofolate:NADP+ oxidoreductase [cytosol], EC 1.5.1.5
   NADP+ + 5,10-Methylenetetrahydrofolate ⇌ NADPH + 5,10-Methenyltetrahydrofolate  (cytoplasm)

10. 5,10-methylenetetrahydrofolate:NAD+ oxidoreductase [cytosol], EC 1.5.1.5
   NAD+ + 5,10-Methylenetetrahydrofolate ⇌ NADH + 5,10-Methenyltetrahydrofolate  (cytoplasm)

11. Tetrahydrofolyl-[Glu](n):L-glutamate gamma-ligase (ADP-forming) [mitochondria], EC 6.3.2.17
   ATP + L-Glutamate → ADP + Phosphate  (mitochondrial matrix)

12. 2-Oxobutanoate dehydrogenase [cytosol], EC 4.3.1.4
   H+ + 5forthf c → Ammonia + 5,10-Methenyltetrahydrofolate  (cytoplasm)

13. 5-methyltetrahydrofolate:NADP+ oxidoreductase [cytosol], EC 1.5.1.20
   NADPH + H+ + 5,10-Methylenetetrahydrofolate → NADP+ + 5-Methyltetrahydrofolate  (cytoplasm)

14. 5-methyltetrahydrofolate:NAD+ oxidoreductase [cytosol], EC 1.5.1.20
   NAD+ + 5-Methyltetrahydrofolate ⇌ NADH + H+ + 5,10-Methylenetetrahydrofolate  (cytoplasm)